1121115.15 (emmamglass/ProbioticsAndWomensHealth): Glutathione metabolism
Organism: Blautia wexlerae DSM 19850
9 reactions and 7 genes.
The model file names no subsystems; reactions are grouped by the subsystem or pathway that their identifiers have in BiGG, VMH, KEGG or MetaCyc, so a group may be only a fragment of its pathway.
The model names genes by KEGG entries, such as rum:CK1_12380. These are probably homologs, not this organism's own genes.

1. Isocitrate Dehydrogenase (Nadp+), EC 1.1.1.42
   NADP + Isocitrate => NADPH + CO2 + 2-Oxoglutarate  (cytosol)
   Genes: rum:CK1_12380

2. S-adenosylmethioninamine:cadaverine 3-aminopropyltransferase, EC 2.5.1.16
   Cadaverine + S-Adenosylmethioninamine <=> Aminopropylcadaverine + H+ + 5-Methylthioadenosine  (cytosol)
   Genes: csh:Closa_0375

3. (5-L-Glutamyl)-L-amino-acid 5-glutamyltransferase (cyclizing), EC 2.3.2.4
   gamma-Glutamylcysteine => 5-Oxoproline + L-Cysteine  (cytosol)
   Genes: coo:CCU_03970

4. L-cysteinylglycine dipeptidase, EC 3.4.11.1, 3.4.11.2, 3.4.11.23
   Cys-Gly + H2O <=> Glycine + L-Cysteine  (cytosol)
   Genes: med:MELS_0564 or rob:CK5_26250

5. Cytosol Aminopeptidase, EC 3.4.11.1, 3.4.11.2, 3.4.11.23
   R-S-Cysteinylglycine + H2O <=> R-S-Alanine + Glycine  (cytosol)
   Genes: med:MELS_0564 or rob:CK5_26250

6. (5-L-Glutamyl)-L-amino-acid 5-glutamyltransferase (cyclizing), EC 2.3.2.4
   (5-L-Glutamyl)-L-amino acid <=> L-Amino acid + 5-Oxoproline  (cytosol)
   Genes: coo:CCU_03970

7. Glutathione:L-Amino-Acid 5-Glutamyltransferase, EC 2.3.2.2
   GSH + L-Amino acid <=> (5-L-Glutamyl)-L-amino acid + Cys-Gly  (cytosol)
   Genes: roo:G5S37_31785 or hpaz:K756_11830

8. Glutathione Gamma-Glutamylaminopeptidase, EC 2.3.2.2, 3.4.19.13
   H2O + GSH <=> L-Glutamate + Cys-Gly  (cytosol)
   Genes: roo:G5S37_31785 or hpaz:K756_11830

9. (5-Glutamyl)-peptide:amino-acid 5-glutamyltransferase, EC 2.3.2.2
   R-S-Glutathione + H2O <=> R-S-Cysteinylglycine + L-Glutamate  (cytosol)
   Genes: roo:G5S37_31785 or hpaz:K756_11830

Genes: rum:CK1_12380, med:MELS_0564, rob:CK5_26250, csh:Closa_0375, coo:CCU_03970, roo:G5S37_31785, hpaz:K756_11830